One subsystem of AGORA2 Salmonella enterica subsp enterica serovar Newport str JS09102, a genome-scale metabolic model of Salmonella enterica subsp enterica serovar Newport str JS09102, version 2.01: 5 reactions and 5 genes.

- D-arabino-6-Phospho-hex-3-ulose <=> D-Fructose 6-phosphate in the cytosol. 6-phospho-3-hexuloisomerase (EC 5.3.1.27), encoded by G209_RS39285 or WP_001149561.1.
- alpha,beta-Dihydroxyethyl-ThDP + formaldehyde <=> glycerone + H+ + Thiamine diphosphate in the cytosol. alpha,beta-Dihydroxyethyl-TPP:formaldehyde glycolaldehydetransferase, encoded by WP_000006777.1.
- formaldehyde + D-xylulose 5-phosphate(2-) <=> glycerone + Glyceraldehyde 3-phosphate in the cytosol. D-Xylulose-5-phosphate:formaldehyde glycolaldehydetransferase, encoded by WP_000006777.1.
- hydroxymethylglutathione + NAD+ <=> S-formylglutathionate(1-) + H+ + NADH in the cytosol. formaldehyde dehydrogenase (EC 1.1.1, 1.1.1.284), encoded by G209_RS30230.
- S-(hydroxymethyl)glutathione(1-) + NADP+ <=> S-formylglutathionate(1-) + H+ + NADPH in the cytosol. S-(hydroxymethyl)glutathione:NADP+ oxidoreductase (EC 1.1.1.284), encoded by WP_001749275.1 or G209_RS30230.

Genes: G209_RS39285, WP_001149561.1, WP_000006777.1, G209_RS30230, WP_001749275.1

Subsystem: Methane metabolism